miBC2022_Adlercreutzia_aquisgranensis_DSM108611-draft (thh32/MiMiC2): 2,5-xylenol and 3,5-xylenol degradation
Organism: an organism or community that the file does not name
9 reactions and 2 genes.

1. 4-Hydroxybenzaldehyde:NADP+ oxidoreductase (rxn00958_c0), EC 1.2.1.7
   H2O + NADP + p-Hydroxybenzaldehyde <=> 2 H+ + NADPH + 4-Hydroxybenzoate  (cytosol)
   Genes: NODE_3_length_224018_cov_390.624977_140384_139110
   KEGG R01294; MetaNetX MNXR106904

2. benzaldehyde:NADP+ oxidoreductase (rxn01033_c0), EC 1.2.1.7
   H2O + NADP + Benzaldehyde <=> 2 H+ + NADPH + Benzoate  (cytosol)
   Genes: NODE_3_length_224018_cov_390.624977_140384_139110
   KEGG R01420; MetaNetX MNXR106982

3. (R)-2-Methylmalate hydro-lyase (rxn02749_c0), EC 4.2.1.35
   D-Citramalate <=> H2O + Citraconate  (cytosol)
   Genes: NODE_8_length_153514_cov_386.086205_145063_143813
   KEGG R03896; MetaNetX MNXR108509

4. p-Methylbenzaldehyde:NADP+ oxidoreductase (rxn03601_c0), EC 1.2.1.7
   H2O + NADP + p-Tolualdehyde <=> 2 H+ + NADPH + Toluate  (cytosol)
   Genes: NODE_3_length_224018_cov_390.624977_140384_139110
   KEGG R05289; MetaNetX MNXR109459

5. Benzaldehyde dehydrogenase (rxn12782_c0), EC 1.2.1.7
   H2O + NAD + p-Tolualdehyde <=> 2 H+ + NADH + Toluate  (cytosol)
   Genes: NODE_3_length_224018_cov_390.624977_140384_139110
   MetaNetX MNXR95031

6. rxn03934 (rxn03934_c0), EC 1.2.1.7
   H2O + NADP + o-Tolualdehyde <=> 2 H+ + NADPH + o-Toluate  (cytosol)
   Genes: NODE_3_length_224018_cov_390.624977_140384_139110
   KEGG R05663; MetaNetX MNXR109745

7. rxn03935 (rxn03935_c0), EC 1.2.1.7
   H2O + NADP + m-Tolualdehyde <=> 2 H+ + NADPH + m-toluate  (cytosol)
   Genes: NODE_3_length_224018_cov_390.624977_140384_139110
   KEGG R05664; MetaNetX MNXR109746

8. Benzaldehyde dehydrogenase (rxn12781_c0), EC 1.2.1.7
   H2O + NAD + m-Tolualdehyde <=> 2 H+ + NADH + m-toluate  (cytosol)
   Genes: NODE_3_length_224018_cov_390.624977_140384_139110
   MetaNetX MNXR94915

9. 3-hydroxybenzaldehyde:NADP+ oxidoreductase (rxn07481_c0), EC 1.2.1.7
   H2O + NADP + 3-Hydroxybenzaldehyde <=> 2 H+ + NADPH + 3-Hydroxybenzoate  (cytosol)
   Genes: NODE_3_length_224018_cov_390.624977_140384_139110
   KEGG R07666; MetaNetX MNXR111261